peptidoglycan cross-bridge biosynthesis IV (Weissella viridescens) in [Clostridium] innocuum
Subsystem of I46 (AGStecher/OMM12-Resource), a genome-scale metabolic model of [Clostridium] innocuum. It holds 4 reactions and 1 gene.

reaction | equation | compartment | EC | gene rule | PMID
rxn06836_c0: L-Alanyl-tRNA:UDP-N-acetylmuramoyl-L-alanyl-D-glutamyl-L-lysyl-D- | 5 Glycyl-tRNA(Gly) + Undecaprenyl-diphospho-N-acetylmuramoyl-(N-acetylglucosamine)-L-alanyl-D-glutaminyl-L-lysyl-D-alanyl-D-alanine <=> 5 H+ + 5 tRNA(Gly) + Undecaprenyl-diphospho-N-acetylmuramoyl-(N-acetylglucosamine)-L- alanyl-D-glutaminyl-L-lysyl-(glycyl)5-D-alanyl-D-alanine | cytosol | 2.3.2.10 | QQR25265_1 | -
rxn06837_c0: L-Alanyl-tRNA:UDP-N-acetylmuramoyl-L-alanyl-D-glutamyl-L-lysyl-D- | 5 Glycyl-tRNA(Gly) + Undecaprenyl-diphospho-N-acetylmuramoyl-(N-acetylglucosamine)-L-alanyl-D-isoglutaminyl-L-lysyl-D-alanyl-D-alanine <=> 4 H+ + 5 tRNA(Gly) + Undecaprenyl-diphospho-N-acetylmuramoyl-(N-acetylglucosamine)-L- alanyl-D-isoglutaminyl-L-lysyl-(glycyl)5-D-alanyl-D-alanine | cytosol | 2.3.2.10 | QQR25265_1 | -
rxn06838_c0: L-Alanyl-tRNA:UDP-N-acetylmuramoyl-L-alanyl-D-glutamyl-L-lysyl-D- | 5 Glycyl-tRNA(Gly) + Undecaprenyl-diphospho-N-acetylmuramoyl-(N-acetylglucosamine)-L-alanyl-D-glutaminyl-meso-2,6-diaminopimeloyl-D-alanyl-D-alanine <=> 5 H+ + 5 tRNA(Gly) + Undecaprenyl-diphospho-N-acetylmuramoyl-(N-acetylglucosamine)-L- alanyl-D-glutaminyl-meso-2,6-diaminopimeloyl-(glycyl)5-D-alanyl-D- alanine | cytosol | 2.3.2.10 | QQR25265_1 | -
rxn13996_c0: L-alanyl-tRNA:undecaprenyl-diphospho-N-acetylmuramoyl-(N-acetylglucosamine)-L-alanyl-gamma-D-glutamyl-L-lysyl-D-alanyl-D-alanine N6-alanyltransferase | 2 H+ + Undecaprenyl-diphospho-N-acetylmuramoyl-(N-acetylglucosamine)-L-alanyl-gamma-D-glutamyl-L-lysyl-D-alanyl-D-alanine + L-Alanyl-tRNA <=> tRNA(Ala) + Undecaprenyl-diphospho-N-acetylmuramoyl-(N-acetylglucosamine)-L-alanyl-gamma-D-glutamyl-L-lysyl-(L-alanyl)-D-alanyl-D-alanine | cytosol | 2.3.2.10 | QQR25265_1 | -